One subsystem of Generated from BioCyc Pathway/Genome Database (bernardnguyen/RetSynth), a genome-scale metabolic model of an organism or community that the file does not name: 3 reactions.

1. RXN-13603-CPD-14596/WATER//CPD-10277/ALPHA-GLUCOSE.41., EC 3.2.1.21
   neolinustatin + H2O → lotaustralin + alpha-D-glucopyranose  (CCO-CYTOSOL)

2. RXN-13603-CPD-14596/WATER//CPD-10277/GLC.31., EC 3.2.1.21
   neolinustatin + H2O → lotaustralin + beta-D-glucopyranose  (CCO-CYTOSOL)

3. RXN-13603, EC 3.2.1.21
   neolinustatin + H2O → lotaustralin + D-glucopyranose  (CCO-CYTOSOL)

Subsystem: neolinustatin bioactivation